One subsystem of SRR9275506.asm1 (Gibbons-Lab/2021_microbiome_course_data), a genome-scale metabolic model of an organism or community that the file does not name: 201 reactions and 101 genes (part 2 of 2).
The model file names no subsystems; reactions are grouped by the subsystem or pathway that their identifiers have in BiGG, VMH, KEGG or MetaCyc, so a group may be only a fragment of its pathway.

- ATP [cytosol] + H2O [cytosol] + Nitrate [periplasm] => ADP [cytosol] + H+ [cytosol] + Nitrate [cytosol] + Phosphate [cytosol]. Nitrate transport via ABC system (periplasm) (EC 3.6.3.26), encoded by k141_11_31 or k141_56_43.
- ATP [cytosol] + H2O [cytosol] + Ornithine [periplasm] => ADP [cytosol] + H+ [cytosol] + Ornithine [cytosol] + Phosphate [cytosol]. Ornithine transport via ABC system (periplasm) (EC 3.6.3.21), encoded by k141_56_304 or (k141_33_119 and k141_57_52) or (k141_33_119 and k141_57_54) or (k141_56_304 and k141_57_54) or (k141_56_303 and k141_56_304 and k141_57_52) or (k141_56_331 and k141_56_333 and k141_56_334 and k141_57_54).
- ATP [cytosol] + H2O [cytosol] + 1,2-didodecanoyl-sn-glycerol 3-phosphate [cytosol] => ADP [cytosol] + H+ [cytosol] + 1,2-didodecanoyl-sn-glycerol 3-phosphate [periplasm] + Phosphate [cytosol]. Phosphatidate transport via ABC system (n-C12:0, periplasm), encoded by k141_50_14.
- ATP [cytosol] + H2O [cytosol] + 1,2-ditetradecanoyl-sn-glycerol 3-phosphate [cytosol] => ADP [cytosol] + H+ [cytosol] + 1,2-ditetradecanoyl-sn-glycerol 3-phosphate [periplasm] + Phosphate [cytosol]. Phosphatidate transport via ABC system (n-C14:0, periplasm), encoded by k141_50_14.
- ATP [cytosol] + H2O [cytosol] + 1,2-ditetradec-7-enoyl-sn-glycerol 3-phosphate [cytosol] => ADP [cytosol] + H+ [cytosol] + 1,2-ditetradec-7-enoyl-sn-glycerol 3-phosphate [periplasm] + Phosphate [cytosol]. Phosphatidate transport via ABC system (n-C14:1, periplasm), encoded by k141_50_14.
- ATP [cytosol] + H2O [cytosol] + 1,2-dihexadecanoyl-sn-glycerol 3-phosphate [cytosol] => ADP [cytosol] + H+ [cytosol] + 1,2-dihexadecanoyl-sn-glycerol 3-phosphate [periplasm] + Phosphate [cytosol]. Phosphatidate transport via ABC system (n-C16:0, periplasm), encoded by k141_50_14.
- ATP [cytosol] + H2O [cytosol] + 1,2-dihexadec-9-enoyl-sn-glycerol 3-phosphate [cytosol] => ADP [cytosol] + H+ [cytosol] + 1,2-dihexadec-9-enoyl-sn-glycerol 3-phosphate [periplasm] + Phosphate [cytosol]. Phosphatidate transport via ABC system (n-C16:1, periplasm), encoded by k141_50_14.
- ATP [cytosol] + H2O [cytosol] + 1,2-dioctadecanoyl-sn-glycerol 3-phosphate [cytosol] => ADP [cytosol] + H+ [cytosol] + 1,2-dioctadecanoyl-sn-glycerol 3-phosphate [periplasm] + Phosphate [cytosol]. Phosphatidate transport via ABC system (n-C18:0, periplasm), encoded by k141_50_14.
- ATP [cytosol] + H2O [cytosol] + 1,2-dioctadec-11-enoyl-sn-glycerol 3-phosphate [cytosol] => ADP [cytosol] + H+ [cytosol] + 1,2-dioctadec-11-enoyl-sn-glycerol 3-phosphate [periplasm] + Phosphate [cytosol]. Phosphatidate transport via ABC system (n-C18:1, periplasm), encoded by k141_50_14.
- ATP [cytosol] + H2O [cytosol] + Phosphatidylethanolamine (didodecanoyl, n-C12:0) [cytosol] => ADP [cytosol] + H+ [cytosol] + Phosphatidylethanolamine (didodecanoyl, n-C12:0) [periplasm] + Phosphate [cytosol]. Phosphatidylethanolamine transport via ABC system (n-C12:0, periplasm), encoded by k141_50_14.
- ATP [cytosol] + H2O [cytosol] + Phosphatidylethanolamine (ditetradecanoyl, n-C14:0) [cytosol] => ADP [cytosol] + H+ [cytosol] + Phosphatidylethanolamine (ditetradecanoyl, n-C14:0) [periplasm] + Phosphate [cytosol]. Phosphatidylethanolamine transport via ABC system (n-C14:0, periplasm), encoded by k141_50_14.
- ATP [cytosol] + H2O [cytosol] + Phosphatidylethanolamine (ditetradec-7-enoyl, n-C14:1) [cytosol] => ADP [cytosol] + H+ [cytosol] + Phosphatidylethanolamine (ditetradec-7-enoyl, n-C14:1) [periplasm] + Phosphate [cytosol]. Phosphatidylethanolamine transport via ABC system (n-C14:1, periplasm), encoded by k141_50_14.
- ATP [cytosol] + H2O [cytosol] + Phosphatidylethanolamine (dihexadecanoyl, n-C16:0) [cytosol] => ADP [cytosol] + H+ [cytosol] + Phosphatidylethanolamine (dihexadecanoyl, n-C16:0) [periplasm] + Phosphate [cytosol]. Phosphatidylethanolamine transport via ABC system (n-C16:0, periplasm), encoded by k141_50_14.
- ATP [cytosol] + H2O [cytosol] + Phosphatidylethanolamine (dihexadec-9enoyl, n-C16:1) [cytosol] => ADP [cytosol] + H+ [cytosol] + Phosphatidylethanolamine (dihexadec-9enoyl, n-C16:1) [periplasm] + Phosphate [cytosol]. Phosphatidylethanolamine transport via ABC system (n-C16:1, periplasm), encoded by k141_50_14.
- ATP [cytosol] + H2O [cytosol] + Phosphatidylethanolamine (dioctadecanoyl, n-C18:0) [cytosol] => ADP [cytosol] + H+ [cytosol] + Phosphatidylethanolamine (dioctadecanoyl, n-C18:0) [periplasm] + Phosphate [cytosol]. Phosphatidylethanolamine transport via ABC system (n-C18:0, periplasm), encoded by k141_50_14.
- ATP [cytosol] + H2O [cytosol] + Phosphatidylethanolamine (dioctadec-11-enoyl, n-C18:1) [cytosol] => ADP [cytosol] + H+ [cytosol] + Phosphatidylethanolamine (dioctadec-11-enoyl, n-C18:1) [periplasm] + Phosphate [cytosol]. Phosphatidylethanolamine transport via ABC system (n-C18:1, periplasm), encoded by k141_50_14.
- ATP [cytosol] + H2O [cytosol] + Phosphatidylglycerol (didodecanoyl, n-C12:0) [cytosol] => ADP [cytosol] + H+ [cytosol] + Phosphatidylglycerol (didodecanoyl, n-C12:0) [periplasm] + Phosphate [cytosol]. Phosphatidylglycerol transport via ABC system (n-C12:0, periplasm), encoded by k141_50_14.
- ATP [cytosol] + H2O [cytosol] + Phosphatidylglycerol (ditetradecanoyl, n-C14:0) [cytosol] => ADP [cytosol] + H+ [cytosol] + Phosphatidylglycerol (ditetradecanoyl, n-C14:0) [periplasm] + Phosphate [cytosol]. Phosphatidylglycerol transport via ABC system (n-C14:0, periplasm), encoded by k141_50_14.
- ATP [cytosol] + H2O [cytosol] + Phosphatidylglycerol (ditetradec-7-enoyl, n-C14:1) [cytosol] => ADP [cytosol] + H+ [cytosol] + Phosphatidylglycerol (ditetradec-7-enoyl, n-C14:1) [periplasm] + Phosphate [cytosol]. Phosphatidylglycerol transport via ABC system (n-C14:1, periplasm), encoded by k141_50_14.
- ATP [cytosol] + H2O [cytosol] + Phosphatidylglycerol (dihexadecanoyl, n-C16:0) [cytosol] => ADP [cytosol] + H+ [cytosol] + Phosphatidylglycerol (dihexadecanoyl, n-C16:0) [periplasm] + Phosphate [cytosol]. Phosphatidylglycerol transport via ABC system (n-C16:0, periplasm), encoded by k141_50_14.
- ATP [cytosol] + H2O [cytosol] + Phosphatidylglycerol (dihexadec-9-enoyl, n-C16:1) [cytosol] => ADP [cytosol] + H+ [cytosol] + Phosphatidylglycerol (dihexadec-9-enoyl, n-C16:1) [periplasm] + Phosphate [cytosol]. Phosphatidylglycerol transport via ABC system (n-C16:1, periplasm), encoded by k141_50_14.
- ATP [cytosol] + H2O [cytosol] + Phosphatidylglycerol (dioctadecanoyl, n-C18:0) [cytosol] => ADP [cytosol] + H+ [cytosol] + Phosphatidylglycerol (dioctadecanoyl, n-C18:0) [periplasm] + Phosphate [cytosol]. Phosphatidylglycerol transport via ABC system (n-C18:0, periplasm), encoded by k141_50_14.
- ATP [cytosol] + H2O [cytosol] + Phosphatidylglycerol (dioctadec-11-enoyl, n-C18:1) [cytosol] => ADP [cytosol] + H+ [cytosol] + Phosphatidylglycerol (dioctadec-11-enoyl, n-C18:1) [periplasm] + Phosphate [cytosol]. Phosphatidylglycerol transport via ABC system (n-C18:1, periplasm), encoded by k141_50_14.
- ATP [cytosol] + H2O [cytosol] + Phosphatidylglycerophosphate (didodecanoyl, n-C12:0) [cytosol] => ADP [cytosol] + H+ [cytosol] + Phosphatidylglycerophosphate (didodecanoyl, n-C12:0) [periplasm] + Phosphate [cytosol]. Phosphatidylglycerophosphate transport via ABC system (n-C12:0, periplasm), encoded by k141_50_14.
- ATP [cytosol] + H2O [cytosol] + Phosphatidylglycerophosphate (ditetradecanoyl, n-C14:0) [cytosol] => ADP [cytosol] + H+ [cytosol] + Phosphatidylglycerophosphate (ditetradecanoyl, n-C14:0) [periplasm] + Phosphate [cytosol]. Phosphatidylglycerophosphate transport via ABC system (n-C14:0, periplasm), encoded by k141_50_14.
- ATP [cytosol] + H2O [cytosol] + Phosphatidylglycerophosphate (ditetradec-7-enoyl, n-C14:1) [cytosol] => ADP [cytosol] + H+ [cytosol] + Phosphatidylglycerophosphate (ditetradec-7-enoyl, n-C14:1) [periplasm] + Phosphate [cytosol]. Phosphatidylglycerophosphate transport via ABC system (n-C14:1, periplasm), encoded by k141_50_14.
- ATP [cytosol] + H2O [cytosol] + Phosphatidylglycerophosphate (dihexadecanoyl, n-C16:0) [cytosol] => ADP [cytosol] + H+ [cytosol] + Phosphatidylglycerophosphate (dihexadecanoyl, n-C16:0) [periplasm] + Phosphate [cytosol]. Phosphatidylglycerophosphate transport via ABC system (n-C16:0, periplasm), encoded by k141_50_14.
- ATP [cytosol] + H2O [cytosol] + Phosphatidylglycerophosphate (dihexadec-9-enoyl, n-C16:1) [cytosol] => ADP [cytosol] + H+ [cytosol] + Phosphatidylglycerophosphate (dihexadec-9-enoyl, n-C16:1) [periplasm] + Phosphate [cytosol]. Phosphatidylglycerophosphate transport via ABC system (n-C16:1, periplasm), encoded by k141_50_14.
- ATP [cytosol] + H2O [cytosol] + Phosphatidylglycerophosphate (dioctadecanoyl, n-C18:0) [cytosol] => ADP [cytosol] + H+ [cytosol] + Phosphatidylglycerophosphate (dioctadecanoyl, n-C18:0) [periplasm] + Phosphate [cytosol]. Phosphatidylglycerophosphate transport via ABC system (n-C18:0, periplasm), encoded by k141_50_14.
- ATP [cytosol] + H2O [cytosol] + Phosphatidylglycerophosphate (dioctadec-11-enoyl, n-C18:1) [cytosol] => ADP [cytosol] + H+ [cytosol] + Phosphatidylglycerophosphate (dioctadec-11-enoyl, n-C18:1) [periplasm] + Phosphate [cytosol]. Phosphatidylglycerophosphate transport via ABC system (n-C18:1, periplasm), encoded by k141_50_14.
- Sodium [periplasm] + Propionate (n-C3:0) [periplasm] => Sodium [cytosol] + Propionate (n-C3:0) [cytosol]. Na+/Propionate symporter (periplasm), encoded by k141_58_35.
- ATP [cytosol] + H2O [cytosol] + L-Proline [periplasm] => ADP [cytosol] + H+ [cytosol] + Phosphate [cytosol] + L-Proline [cytosol]. L-proline transport via ABC system (periplasm), encoded by k141_50_36 or k141_56_338 or (k141_56_332 and k141_57_51 and k141_57_53) or (k141_56_273 and k141_58_78 and k141_58_79 and k141_58_80 and k141_58_81).
- H+ [periplasm] + L-Proline [periplasm] => H+ [cytosol] + L-Proline [cytosol]. L-proline reversible transport via proton symport (periplasm), encoded by k141_58_109.
- Sodium [periplasm] + L-Proline [periplasm] => Sodium [cytosol] + L-Proline [cytosol]. Na+/Proline-L symporter (periplasm), encoded by k141_58_35.
- ATP [cytosol] + H2O [cytosol] + Putrescine [periplasm] => ADP [cytosol] + H+ [cytosol] + Phosphate [cytosol] + Putrescine [cytosol]. Putrescine transport via ABC system (periplasm) (EC 3.6.3.31), encoded by k141_28_225 or k141_35_86 or k141_46_24 or k141_47_11 or k141_56_19 or k141_56_296 or (k141_3_5 and k141_56_19).
- H+ [periplasm] + Putrescine [periplasm] => H+ [cytosol] + Putrescine [cytosol]. Putrescine transport in via proton symport, encoded by k141_56_322.
- Quinate [periplasm] <=> Quinate [cytosol]. Quinate transport (periplasm), no gene assigned.
- H+ [periplasm] + Quinate [periplasm] => H+ [cytosol] + Quinate [cytosol]. Quinateproton symport transport, encoded by k141_58_92.
- 3 Hydroxy 4Z decenic acid [periplasm] <=> 3 Hydroxy 4Z decenic acid [cytosol]. R 3 Hydroxy acid transport diffusion C101   periplasm, no gene assigned.
- 3 hydroxyoctanoic acid [periplasm] <=> 3 hydroxyoctanoic acid [cytosol]. R 3 Hydroxy acid transport diffusion C80   periplasm, no gene assigned.
- ATP [cytosol] + H2O [cytosol] + D-Ribose [periplasm] => ADP [cytosol] + H+ [cytosol] + Phosphate [cytosol] + D-Ribose [cytosol]. D-ribose transport via ABC system (periplasm) (EC 3.6.3.17), encoded by k141_28_182 or k141_28_238 or k141_33_74 or k141_56_233.
- ATP [cytosol] + H2O [cytosol] + Salmochelin-S4 [cytosol] => ADP [cytosol] + H+ [cytosol] + Phosphate [cytosol] + Salmochelin-S4 [periplasm]. Salmochelin S4 transport via ABC system periplasm, encoded by k141_50_15.
- Sodium [periplasm] + L-Serine [periplasm] => Sodium [cytosol] + L-Serine [cytosol]. L-serine via sodium symport (periplasm), encoded by k141_56_307.
- H+ [periplasm] + Shikimate [periplasm] => H+ [cytosol] + Shikimate [cytosol]. Shikimate transport in via proton symport (periplasm), encoded by k141_58_92.
- ATP [cytosol] + H2O [cytosol] + Sulfite [periplasm] => ADP [cytosol] + H+ [cytosol] + Phosphate [cytosol] + Sulfite [cytosol]. Sulfite transport via ABC system (periplasm), encoded by k141_56_19 or (k141_35_86 and k141_50_50 and k141_58_100).
- Phosphoenolpyruvate [cytosol] + Sucrose [periplasm] => Pyruvate [cytosol] + Sucrose 6-phosphate [cytosol]. Sucrose transport via PEP:Pyr  (periplasm), encoded by k141_20_6.
- ATP [cytosol] + H2O [cytosol] + L-Threonine [periplasm] => ADP [cytosol] + H+ [cytosol] + Phosphate [cytosol] + L-Threonine [cytosol]. L-threonine transport via ABC system (periplasm), encoded by k141_56_274 and k141_56_275 and k141_56_276 and k141_56_277.
- Sodium [periplasm] + L-Threonine [periplasm] => Sodium [cytosol] + L-Threonine [cytosol]. L-threonine  via sodium symport (periplasm), encoded by k141_56_307.
- 2 4 6 Trinitrotoluene [periplasm] => 2 4 6 Trinitrotoluene [cytosol]. Trinitrotoluene transport via diffusion  periplasm to cytosol  irreversible, no gene assigned.
- Phosphoenolpyruvate [cytosol] + Trehalose [periplasm] => Pyruvate [cytosol] + Alpha,alpha'-Trehalose 6-phosphate [cytosol]. Trehalose transport via PEP:Pyr PTS (periplasm) (EC 2.7.1.69), encoded by k141_20_6 or k141_56_194.
- 4-Hydroxybenzoate [periplasm] + H+ [periplasm] => 4-Hydroxybenzoate [cytosol] + H+ [cytosol]. UHBZ1t LPAREN pp RPAREN, encoded by k141_35_138.
- H+ [periplasm] + Urate [periplasm] => H+ [cytosol] + Urate [cytosol]. Uric acid transporter, encoded by k141_33_124.
- H+ [periplasm] + Uracil [periplasm] => H+ [cytosol] + Uracil [cytosol]. Uracil transport in via proton symport (periplasm), encoded by k141_11_35 or k141_33_124.
- Urea [periplasm] <=> Urea [cytosol]. Urea transport via facilitate diffusion (periplasm), encoded by k141_47_32.
- ATP [cytosol] + H2O [cytosol] + L-Valine [periplasm] => ADP [cytosol] + H+ [cytosol] + Phosphate [cytosol] + L-Valine [cytosol]. L-valine transport via ABC system (periplasm), encoded by (k141_56_332 and k141_57_51 and k141_57_53) or (k141_56_274 and k141_56_275 and k141_56_276 and k141_56_277).
- H+ [periplasm] + Xanthine [periplasm] => H+ [cytosol] + Xanthine [cytosol]. Xanthine transport in via proton symport (periplasm), encoded by k141_11_35 or k141_33_124.
- Xanthine [periplasm] <=> Xanthine [cytosol]. Xanthine reversible transport (periplasm), no gene assigned.
- ATP [cytosol] + H2O [cytosol] + D-Xylose [periplasm] => ADP [cytosol] + H+ [cytosol] + Phosphate [cytosol] + D-Xylose [cytosol]. D-xylose transport via ABC system (periplasm), encoded by k141_28_238.
- H+ [periplasm] + D-Xylose [periplasm] => H+ [cytosol] + D-Xylose [cytosol]. D-xylose transport in via proton symport (periplasm), encoded by k141_16_47 or k141_35_29 or k141_50_17.
- ATP [cytosol] + H2O [cytosol] + (2R,4S)-2-methyl-2,3,3,4-tetrahydroxytetrahydrofuran [periplasm] => ADP [cytosol] + H+ [cytosol] + (2R,4S)-2-methyl-2,3,3,4-tetrahydroxytetrahydrofuran [cytosol] + Phosphate [cytosol]. Autoinducer-2 ABC transporter, encoded by k141_58_81.
- (2R,4S)-2-methyl-2,3,3,4-tetrahydroxytetrahydrofuran [cytosol] => (2R,4S)-2-methyl-2,3,3,4-tetrahydroxytetrahydrofuran [periplasm]. Quorum signal AI-2 exporter, no gene assigned.
- L-Arabinose [periplasm] + ATP [cytosol] + H2O [cytosol] => ADP [cytosol] + L-Arabinose [cytosol] + H+ [cytosol] + Phosphate [cytosol]. L-arabinose transport via ABC system (periplasm) (EC 3.6.3.17), encoded by k141_33_74.
- L-Arabinose [cytosol] + H+ [periplasm] => L-Arabinose [periplasm] + H+ [cytosol]. L-arabinose transport via proton antiport (periplasm), encoded by k141_35_79 or k141_57_58.
- L-Arabinose [periplasm] + H+ [periplasm] => L-Arabinose [cytosol] + H+ [cytosol]. L-arabinose transport via proton symport (periplasm), encoded by k141_50_17.
- Cadmium [cytosol] + H+ [periplasm] + Potassium [periplasm] => Cadmium [periplasm] + H+ [cytosol] + Potassium [cytosol]. Cadmium (Cd+2) transport out via proton antiport (periplasm), encoded by k141_35_93.
- Potassium [cytosol] + Ammonium [periplasm] => Potassium [periplasm] + Ammonium [cytosol]. Ammonium transport out via K+ antiport (periplasm), encoded by k141_58_151.
- Co2+ [cytosol] + H+ [periplasm] + Potassium [periplasm] => Co2+ [periplasm] + H+ [cytosol] + Potassium [cytosol]. Cobalt transport out via proton antiporter (periplasm), encoded by k141_35_93.
- H+ [periplasm] + Potassium [periplasm] + Nickel [cytosol] => H+ [cytosol] + Potassium [cytosol] + Nickel [periplasm]. Nickel transport out via antiport (periplasm), encoded by k141_35_93.
- H+ [periplasm] + Potassium [periplasm] + Zinc [cytosol] => H+ [cytosol] + Potassium [cytosol] + Zinc [periplasm]. Zinc transport out via antiport (periplasm), encoded by k141_35_93.
- ATP [cytosol] + Choline [periplasm] + H2O [cytosol] => ADP [cytosol] + Choline [cytosol] + H+ [cytosol] + Phosphate [cytosol]. Choline transport via ABC system (periplasm), encoded by k141_33_59.
- Choline [cytosol] + H+ [periplasm] => Choline [periplasm] + H+ [cytosol]. Choline transport via proton antiport (periplasm), no gene assigned.
- ATP [cytosol] + D-Carnitine [periplasm] + H2O [cytosol] => ADP [cytosol] + D-Carnitine [cytosol] + H+ [cytosol] + Phosphate [cytosol]. D-carnitine transport via ABC system (periplasm), encoded by k141_50_36.
- D-Carnitine [cytosol] + L-Carnitine [periplasm] => D-Carnitine [periplasm] + L-Carnitine [cytosol]. L-carnitine/D-carnitine antiporter (periplasm), no gene assigned.
- ATP [cytosol] + Chromate [periplasm] + H2O [cytosol] => ADP [cytosol] + Chromate [cytosol] + H+ [cytosol] + Phosphate [cytosol]. Chromate transport via ABC system (periplasm), encoded by k141_56_19 or (k141_35_86 and k141_50_50 and k141_58_100).
- Chromate [cytosol] + H+ [periplasm] => Chromate [periplasm] + H+ [cytosol]. Chromate transport out via proton antiport (cytoplasm to periplasm), no gene assigned.
- ATP [cytosol] + L-Cysteine [cytosol] + H2O [cytosol] => ADP [cytosol] + L-Cysteine [periplasm] + H+ [cytosol] + Phosphate [cytosol]. L-cysteine export via ABC system (cytoplasm to periplasm) (EC 3.6.3.21), encoded by k141_47_90 or k141_58_128 or (k141_16_44 and k141_47_90).
- ATP [cytosol] + L-Cysteine [periplasm] + H2O [cytosol] => ADP [cytosol] + L-Cysteine [cytosol] + H+ [cytosol] + Phosphate [cytosol]. L-cysteine uptake via ABC system (periplasm) (EC 3.6.3.21), encoded by (k141_56_333 and k141_57_49) or (k141_56_333 and k141_56_334 and k141_57_49).
- D Arabinose [periplasm] + H+ [periplasm] => D Arabinose [cytosol] + H+ [cytosol]. D-arabinose transport via proton symport (periplasm), encoded by k141_50_17.
- D Arabinose [cytosol] + H+ [periplasm] => D Arabinose [periplasm] + H+ [cytosol]. D-arabinose transport via proton antiport (periplasm), no gene assigned.
- ATP [cytosol] + Glycine betaine [periplasm] + H2O [cytosol] => ADP [cytosol] + Glycine betaine [cytosol] + H+ [cytosol] + Phosphate [cytosol]. Glycine betaine transport via ABC system (periplasm), encoded by k141_33_59.
- Glycine betaine [cytosol] + H+ [periplasm] => Glycine betaine [periplasm] + H+ [cytosol]. Glycine betaine transport via proton antiport (periplasm), no gene assigned.
- Glycine [periplasm] + H+ [periplasm] => Glycine [cytosol] + H+ [cytosol]. Glycine transport in via proton symport (periplasm), encoded by k141_58_122.
- Glycine [cytosol] <=> Glycine [periplasm]. Glycine transport via facillitated diffusion, encoded by k141_47_32.
- ATP [cytosol] + Reduced glutathione [cytosol] + H2O [cytosol] => ADP [cytosol] + Reduced glutathione [periplasm] + H+ [cytosol] + Phosphate [cytosol]. Glutathione export via ABC system (cytoplasm to periplasm), encoded by k141_47_90 or k141_50_14 or k141_58_128 or (k141_16_44 and k141_47_90).
- ATP [cytosol] + Reduced glutathione [periplasm] + H2O [cytosol] => ADP [cytosol] + Reduced glutathione [cytosol] + H+ [cytosol] + Phosphate [cytosol]. Reduced glutathione via ABC system (periplasm), encoded by (k141_35_117 and k141_35_148 and k141_35_149) or (k141_35_117 and k141_35_147 and k141_35_148 and k141_35_149) or (k141_35_117 and k141_35_148 and k141_35_149 and k141_47_57).
- H+ [periplasm] + Lactose [cytosol] => H+ [cytosol] + Lactose [periplasm]. Lactose transport via proton aniport (periplasm), encoded by k141_35_79 or k141_57_58.
- H+ [periplasm] + Lactose [periplasm] => H+ [cytosol] + Lactose [cytosol]. Lactose transport via proton symport (periplasm), encoded by k141_35_38.
- H+ [periplasm] + Melibiose [periplasm] => H+ [cytosol] + Melibiose [cytosol]. Melibiose transport in via symport (periplasm), encoded by k141_16_47.
- H+ [periplasm] + Melibiose [cytosol] => H+ [cytosol] + Melibiose [periplasm]. Melibiose transport in via antiport (periplasm), encoded by k141_35_79 or k141_57_58.
- Manganese [cytosol] => Manganese [periplasm]. Manganese transport in via permease (no H+), encoded by k141_47_61.
- H+ [periplasm] + Manganese [periplasm] => H+ [cytosol] + Manganese [cytosol]. Manganese (Mn+2) transport in via proton symport (periplasm), encoded by k141_28_182 or k141_47_98.
- ATP [cytosol] + H2O [cytosol] + Protoheme [periplasm] => ADP [cytosol] + H+ [cytosol] + Protoheme [cytosol] + Phosphate [cytosol]. Protoheme transport via ABC system  periplasm to cytosol, encoded by k141_33_74.
- ATP [cytosol] + H2O [cytosol] + Protoheme [cytosol] => ADP [cytosol] + H+ [cytosol] + Protoheme [periplasm] + Phosphate [cytosol]. Protoheme transport via ABC system (periplasm) (EC 3.6.3.41), no gene assigned.
- H+ [periplasm] + L-Phenylalanine [periplasm] => H+ [cytosol] + L-Phenylalanine [cytosol]. L-phenylalanine reversible transport via proton symport (periplasm), encoded by k141_58_109 or k141_58_70.
- L-Phenylalanine [cytosol] => L-Phenylalanine [periplasm]. L-phenylalanine transport out (periplasm), encoded by k141_58_70.
- ATP [cytosol] + H2O [cytosol] + Spermidine [periplasm] => ADP [cytosol] + H+ [cytosol] + Phosphate [cytosol] + Spermidine [cytosol]. Spermidine transport via ABC system (periplasm) (EC 3.6.3.31), encoded by k141_46_24 or k141_56_19 or (k141_3_5 and k141_56_19).
- H+ [periplasm] + Spermidine [cytosol] => H+ [cytosol] + Spermidine [periplasm]. Spermidine transport out via proton antiport (periplasm), no gene assigned.
- H+ [periplasm] + L-Tryptophan [periplasm] => H+ [cytosol] + L-Tryptophan [cytosol]. L-tryptophan reversible transport via proton symport (periplasm), encoded by k141_58_109 or k141_58_70.
- L-Tryptophan [cytosol] => L-Tryptophan [periplasm]. L-tryptophan transport out (periplasm), encoded by k141_58_70.
- H+ [periplasm] + L-Tyrosine [periplasm] => H+ [cytosol] + L-Tyrosine [cytosol]. L-tyrosine reversible transport via proton symport (periplasm), encoded by k141_58_109 or k141_58_70.
- L-Tyrosine [cytosol] => L-Tyrosine [periplasm]. L-tyrosine transport out (periplasm), encoded by k141_58_70.

Subsystem: Transport, Inner Membrane